One subsystem of AGORA2 Enterococcus faecalis MMH594, a genome-scale metabolic model of Enterococcus faecalis MMH594, version 2.01: 76 reactions and 57 genes.

reaction | equation | compartment | EC | gene rule | PMID
2,3-Cyclic UMP 3-nucleotidohydrolase | 2,3-cyclic UMP(1-) + H2O → 3-UMP(2-) + H+ | cytosol | 3.1.4.16 | EFMMH594_RS02270 or WP_002378886.1 or EFMMH594_RS10665 | -
2,3-Cyclic CMP 3-nucleotidohydrolase | 2,3-Cyclic CMP + H2O → 3-cmp + H+ | cytosol | 3.1.4.16 | WP_002378886.1 or EFMMH594_RS10665 or EFMMH594_RS02270 | -
2,3-Cyclic AMP 3-nucleotidohydrolase | 2,3-Cyclic AMP + H2O → 3-AMP(2-) + H+ | cytosol | 3.1.4.16 | EFMMH594_RS10665 or WP_002378886.1 or EFMMH594_RS02270 | -
2,3-Cyclic GMP 3-nucleotidohydrolase | 2,3-Cyclic GMP + H2O → 3-GMP + H+ | cytosol | 3.1.4.16 | EFMMH594_RS02270 or WP_002378886.1 or EFMMH594_RS10665 | -
Adenylate Kinase | AMP + ATP ⇌ 2 ADP | cytosol | 2.7.4.3 | 1158653.5.220_17.peg | -
Adentylate Kinase (GTP) | AMP + GTP ⇌ ADP + GDP | cytosol | 2.7.4.10, 2.7.4.4 | 1158653.5.220_17.peg | -
Adenylate Cyclase | ATP → 3,5-cyclic AMP(1-) + Diphosphate | cytosol | 4.6.1.1 | EFMMH594_RS05750 or EFMMH594_RS05750 | -
ADPribose Diphosphatase | ADPribose + H2O → AMP + 2 H+ + alpha-D-Ribose 5-phosphate | cytosol | 3.6.1.13 | EFMMH594_RS05865 or WP_002356449.1 | -
3, 5-Bisphosphate Nucleotidase | H2O + adenosine 3,5-bismonophosphate(4-) → AMP + phosphate | cytosol | 3.1.3.7, 3.1.3.97 | - | -
ATPcytidine 5-Phosphotransferase | ATP + Cytidine → ADP + CMP + H+ | cytosol | 2.7.1.213, 2.7.1.48 | EFMMH594_RS15600 or WP_002355702.1 | -
cytidine kinase (GTP) | Cytidine + GTP → CMP + GDP + H+ | cytosol | 2.7.1.213, 2.7.1.48 | EFMMH594_RS15600 or WP_002355702.1 | -
Cytidylate Kinase (CMP) | ATP + CMP ⇌ ADP + CDP | cytosol | 2.7.4.14, 2.7.4.25 | WP_002357612.1 or EFMMH594_RS11185 | -
adenylate kinase (CTP) | AMP + CTP ⇌ ADP + CDP | cytosol | - | 1158653.5.220_17.peg | -
Nucleoside-Diphosphate Kinase (ATP:CDP) | ATP + CDP ⇌ ADP + CTP | cytosol | 2.7.4.6 | EFMMH594_RS05600 or WP_002381321.1 | -
ribonucleoside-triphosphate reductase (CTP) | CTP + Reduced thioredoxin → dCTP + H2O + Oxidized thioredoxin | cytosol | 1.17.4.2 | EFMMH594_RS13890 | -
adenylate kinase (dCTP) | AMP + dCTP ⇌ ADP + dCDP | cytosol | - | 1158653.5.220_17.peg | -
Cytidylate Kinase (dCMP) | ATP + dCMP ⇌ ADP + dCDP | cytosol | 2.7.4.13, 2.7.4.14, 2.7.4.25 | EFMMH594_RS11185 or WP_002357612.1 | -
Nucleoside-Diphosphate Kinase (ATP:dCDP) | ATP + dCDP ⇌ ADP + dCTP | cytosol | 2.7.4.6 | EFMMH594_RS05600 or WP_002381321.1 | -
Ribonucleoside-Diphosphate Reductase (CDP) | CDP + Reduced thioredoxin → dCDP + H2O + Oxidized thioredoxin | cytosol | 1.17.4.1 | EFMMH594_RS07845 and (EFMMH594_RS07855 or EFMMH594_RS09895) and EFMMH594_RS07850 | -
Deoxyuridine Kinase (ATP:Deoxyuridine) | ATP + Deoxyuridine → ADP + dUMP + H+ | cytosol | 2.7.1.145, 2.7.1.21 | EFMMH594_RS00045 or WP_002387135.1 | -
Thymidylate Synthase | dUMP + 5,10-Methylenetetrahydrofolate → 7,8-Dihydrofolate + dTMP | cytosol | 2.1.1.45 | 1158653.5.1522_20.peg or 1158653.5.3198_20.peg | -
DTMP Kinase | ATP + dTMP → ADP + dTDP | cytosol | 2.7.4.12, 2.7.4.13, 2.7.4.9 | WP_002356366.1 or EFMMH594_RS13840 | -
adenylate kinase (dTTP) | AMP + dTTP ⇌ ADP + dTDP | cytosol | - | 1158653.5.220_17.peg | -
Nucleoside-Diphosphate Kinase (ATP:dTDP) | ATP + dTDP ⇌ ADP + dTTP | cytosol | 2.7.4.6 | EFMMH594_RS05600 or WP_002381321.1 | -
ATP:dUMP Phosphotransferase | ATP + dUMP ⇌ ADP + dUDP | cytosol | 3.2.1.18 | WP_002387147.1 or EFMMH594_RS00235 or WP_002354915.1 or EFMMH594_RS01350 | -
adenylate kinase (dUTP) | AMP + dUTP ⇌ ADP + dUDP | cytosol | - | 1158653.5.220_17.peg | -
Nucleoside-Diphosphate Kinase (ATP:dUDP) | ATP + dUDP ⇌ ADP + dUTP | cytosol | 2.7.4.6 | EFMMH594_RS05600 or WP_002381321.1 | -
Deoxyuridine Phosphorylase | Deoxyuridine + phosphate ⇌ 2-Deoxy-D-ribose 1-phosphate + uracil | cytosol | 2.4.2.1, 2.4.2.2, 2.4.2.3, 2.4.2.4 | (EFMMH594_RS02965 or EFMMH594_RS02970) or (WP_002356165.1 or EFMMH594_RS02915) or (WP_002356180.1 or WP_002359338.1) | -
Inosine hydrolase | H2O + Inosine → Hypoxanthine + D-ribose | cytosol | 3.2.2.8 | WP_002379714.1 or EFMMH594_RS15175 | -
hypoxanthine dehydrogenase | H2O + Hypoxanthine + NAD+ → H+ + NADH + Xanthine | cytosol | 1.17.1.4 | EFMMH594_RS00115 or EFMMH594_RS00115 | -
Purine-Nucleoside Phosphorylase (Xanthosine) | phosphate + xanthosine ⇌ alpha-D-Ribose 1-phosphate + Xanthine | cytosol | 2.4.2.-, 2.4.2.1 | (EFMMH594_RS02965 or EFMMH594_RS02970) or (WP_002359338.1 or WP_002356180.1) | -
Purine-Nucleoside Phosphorylase (Adenosine) | Adenosine + phosphate ⇌ Adenine + alpha-D-Ribose 1-phosphate | cytosol | 2.4.2.1 | (EFMMH594_RS02970 or EFMMH594_RS02965) or (WP_002356180.1 or WP_002359338.1) | -
adenine deaminase | Adenine + H2O + H+ → Hypoxanthine + Ammonium | cytosol | 3.5.4.2 | WP_002386644.1 or EFMMH594_RS14955 | -
Nucleoside-Diphosphate Kinase (ATP:GDP) | ATP + GDP ⇌ ADP + GTP | cytosol | 2.7.4.6 | EFMMH594_RS05600 or WP_002381321.1 | -
Nucleoside-Diphosphate Kinase (ATP:DIDP) | ATP + dIDP ⇌ ADP + dITP(4-) | cytosol | 2.7.4.6 | WP_002381321.1 | -
Nucleoside-Diphosphate Kinase (ATP:UDP) | ATP + UDP ⇌ ADP + UTP | cytosol | 2.7.4.6 | 1158653.5.1003_16.peg | -
CTP Synthase (NH3) | ATP + Ammonium + UTP → ADP + CTP + 2 H+ + phosphate | cytosol | 6.3.4.2 | EFMMH594_RS14135 | -
UTPcytidine 5-phosphotransferase | Cytidine + UTP → CMP + H+ + UDP | cytosol | 2.7.1.48 | EFMMH594_RS15600 or WP_002355702.1 | -
ribonucleoside-triphosphate reductase (UTP) | Reduced thioredoxin + UTP → dUTP + H2O + Oxidized thioredoxin | cytosol | 1.17.4.2 | EFMMH594_RS13890 | -
Uridine triphosphate:AMP phosphotransferase | AMP + UTP ⇌ ADP + UDP | cytosol | 2.7.4.10 | 1158653.5.220_17.peg | -
ATP:nucleoside-phosphate phosphotransferase | ATP + Nucleoside phosphate ⇌ ADP + Nucleoside diphosphate | cytosol | - | WP_002387147.1 or EFMMH594_RS00235 or EFMMH594_RS01350 or WP_002354915.1 | -
5-Nucleotidase (AMP) | AMP + H2O → Adenosine + phosphate | cytosol | 3.1.3.5 | WP_002399507.1 or EFMMH594_RS02270 | -
Adenosine Kinase | Adenosine + ATP → ADP + AMP + H+ | cytosol | 2.7.1.20, 2.7.1.74 | WP_002387006.1 or EFMMH594_RS10950 | -
Ribonucleoside-Diphosphate Reductase (ADP) | ADP + Reduced thioredoxin → dADP + H2O + Oxidized thioredoxin | cytosol | 1.17.4.1 | EFMMH594_RS07845 and (EFMMH594_RS07855 or EFMMH594_RS09895) and EFMMH594_RS07850 | -
adenylate kinase (dATP) | AMP + dATP ⇌ ADP + dADP | cytosol | - | 1158653.5.220_17.peg | -
guanylate kinase (GMPdATP) | dATP + GMP ⇌ dADP + GDP | cytosol | 2.7.4.8 | WP_002387147.1 or EFMMH594_RS00235 or WP_002354915.1 or EFMMH594_RS01350 | -
Nucleoside-Diphosphate Kinase (ATP:dADP) | ATP + dADP ⇌ ADP + dATP | cytosol | 2.7.4.6 | EFMMH594_RS05600 or WP_002381321.1 | -
ATP:AMP Phosphotransferase Ec:2.7.4.11 | ATP + dAMP(2-) ⇌ ADP + dADP | cytosol | 2.7.4.11 | WP_002356223.1 or EFMMH594_RS03155 | -
Ribonucleoside-Diphosphate Reductase (GDP) | GDP + Reduced thioredoxin → dGDP + H2O + Oxidized thioredoxin | cytosol | 1.17.4.1 | EFMMH594_RS07850 and EFMMH594_RS07845 and (EFMMH594_RS09895 or EFMMH594_RS07855) | -
adenylate kinase (dGTP) | AMP + dGTP ⇌ ADP + dGDP | cytosol | - | 1158653.5.220_17.peg | -
Deoxyguanylate Kinase (dGMP:ATP) | ATP + dGMP ⇌ ADP + dGDP | cytosol | 2.7.4.12, 2.7.4.13, 2.7.4.8 | (WP_002354915.1 or EFMMH594_RS01350 or EFMMH594_RS00235 or WP_002387147.1) or (EFMMH594_RS01350 or WP_002354915.1 or EFMMH594_RS00235 or WP_002387147.1) | -
Nucleoside-Diphosphate Kinase (ATP:dGDP) | ATP + dGDP ⇌ ADP + dGTP | cytosol | 2.7.4.6 | EFMMH594_RS05600 or WP_002381321.1 | -
Nucleoside triphosphate tripolyhydrolase | dGTP + H2O → Deoxyguanosine + triphosphate(5-) | cytosol | 3.1.5.1 | WP_002357101.1 | -
ATP:Deoxyguanosine 5-Phosphotransferase | ATP + Deoxyguanosine → ADP + dGMP + H+ | cytosol | 2.7.1.113 | (EFMMH594_RS11935 and (WP_002355594.1 or EFMMH594_RS11935)) or EFMMH594_RS11935 | -
5-Nucleotidase (dGMP) | dGMP + H2O → Deoxyguanosine + phosphate | cytosol | 3.1.3.5, 3.1.3.89 | EFMMH594_RS02270 or WP_002399507.1 | -
adenylate kinase (Inorganic triphosphate) | AMP + triphosphate(5-) ⇌ ADP + Diphosphate | cytosol | 2.7.4.3 | EFMMH594_RS03155 or WP_002356223.1 | -
Ribonucleoside-Diphosphate Reductase (UDP) | Reduced thioredoxin + UDP → dUDP + H2O + Oxidized thioredoxin | cytosol | 1.17.4.1 | EFMMH594_RS07850 and EFMMH594_RS07845 and (EFMMH594_RS09895 or EFMMH594_RS07855) | -
ribonucleoside-triphosphate reductase (ATP) | ATP + Reduced thioredoxin → dATP + H2O + Oxidized thioredoxin | cytosol | 1.17.4.2 | EFMMH594_RS13890 | -
ribonucleoside-triphosphate reductase (GTP) | GTP + Reduced thioredoxin → dGTP + H2O + Oxidized thioredoxin | cytosol | 1.17.4.2 | EFMMH594_RS13890 | -
Sulfate Adenylyltransferase | ATP + H+ + sulfate → 5-adenylyl sulfate(2-) + Diphosphate | cytosol | 2.7.7.4 | 1158653.5.1284_11.peg | -
Thymidine Kinase (ATP:Thymidine) | ATP + Thymidine → ADP + dTMP + H+ | cytosol | 2.7.1.145, 2.7.1.21 | WP_002387135.1 or EFMMH594_RS00045 | -
UMP Kinase | ATP + UMP ⇌ ADP + UDP | cytosol | 2.7.4.14, 2.7.4.22, 2.7.4.4 | (WP_002356223.1 or EFMMH594_RS03155) or (EFMMH594_RS01350 or WP_002354915.1 or WP_002387147.1 or EFMMH594_RS00235) | -
Adenylosuccinate Synthase | L-aspartate + GTP + IMP → N6-(1,2-Dicarboxyethyl)-AMP + GDP + 2 H+ + phosphate | cytosol | 6.3.4.4 | 1158653.5.57.peg | -
ITPcytidine 5-phosphotransferase | Cytidine + ITP(3-) → CMP + H+ + IDP(3-) | cytosol | 2.7.4.14 | EFMMH594_RS11185 or WP_002357612.1 | -
Nucleoside-Diphosphate Kinase (ATP:IDP) | ATP + IDP(3-) ⇌ ADP + ITP(3-) | cytosol | 2.7.4.6 | EFMMH594_RS05600 or WP_002381321.1 | -
Deoxyadenosine Deaminase | 2-deoxyadenosine + H2O + H+ → Deoxyinosine + Ammonium | cytosol | 3.5.4.4 | WP_002356163.1 or EFMMH594_RS02905 | -
Deoxyadenosine Kinase | ATP + 2-deoxyadenosine → ADP + dAMP(2-) + H+ | cytosol | 2.7.1.145, 2.7.1.74, 2.7.1.76 | EFMMH594_RS11935 and (EFMMH594_RS11935 or WP_002355594.1) | -
5-Nucleotidase (dAMP) | dAMP(2-) + H2O → 2-deoxyadenosine + phosphate | cytosol | 3.1.3.5, 3.1.3.89 | EFMMH594_RS02270 or WP_002399507.1 | -
Guanylate Kinase (GMP:ATP) | ATP + GMP ⇌ ADP + GDP | cytosol | 2.7.4.8 | (EFMMH594_RS01350 or WP_002354915.1 or WP_002387147.1 or EFMMH594_RS00235) or (EFMMH594_RS00235 or WP_002387147.1 or WP_002354915.1 or EFMMH594_RS01350) | -
GMP Reductase | GMP + 2 H+ + NADPH → IMP + NADP+ + Ammonium | cytosol | 1.7.1.7 | 1158653.5.2272.peg | -
IMP Dehydrogenase | H2O + IMP + NAD+ → H+ + NADH + Xanthosine 5-phosphate | cytosol | 1.1.1.205 | 1158653.5.164_19.peg or 1158653.5.1864_19.peg | -
GMP Synthase | ATP + L-glutamine + H2O + Xanthosine 5-phosphate → AMP + L-glutamate + GMP + 2 H+ + Diphosphate | cytosol | 6.3.5.2 | 1158653.5.4_17.peg | -
5-Nucleotidase (GMP) | GMP + H2O → Guanosine + phosphate | cytosol | 3.1.3.5 | WP_002399507.1 or EFMMH594_RS02270 | -
Guanosine ribohydrolase | Guanosine + H2O → Guanine + D-ribose | cytosol | 3.2.2.1 | WP_002379714.1 or EFMMH594_RS15175 | -
5-Nucleotidase (XMP) | H2O + Xanthosine 5-phosphate → phosphate + xanthosine | cytosol | 3.1.3.5 | EFMMH594_RS02270 or WP_002399507.1 | -
Xanthosine hydrolase | H2O + xanthosine → D-ribose + Xanthine | cytosol | 3.2.2.8 | EFMMH594_RS15175 or WP_002379714.1 | -

Genes: EFMMH594_RS02270, WP_002378886.1, EFMMH594_RS10665, WP_002386644.1, EFMMH594_RS14955, 1158653.5.220_17.peg, EFMMH594_RS03155, WP_002356223.1, EFMMH594_RS05750, WP_002387006.1, EFMMH594_RS10950, EFMMH594_RS05865, WP_002356449.1, 1158653.5.57.peg, EFMMH594_RS14135, EFMMH594_RS15600, WP_002355702.1, EFMMH594_RS11185, WP_002357612.1, WP_002356163.1, EFMMH594_RS02905, EFMMH594_RS11935, WP_002355594.1, WP_002354915.1, EFMMH594_RS01350, EFMMH594_RS00235, WP_002387147.1, WP_002356366.1, EFMMH594_RS13840, EFMMH594_RS00045, WP_002387135.1, EFMMH594_RS02965, EFMMH594_RS02970, WP_002356165.1, EFMMH594_RS02915, WP_002356180.1, WP_002359338.1, 1158653.5.2272.peg, 1158653.5.4_17.peg, WP_002379714.1, EFMMH594_RS15175, EFMMH594_RS00115, 1158653.5.164_19.peg, 1158653.5.1864_19.peg, EFMMH594_RS05600, WP_002381321.1, 1158653.5.1003_16.peg, WP_002399507.1, WP_002357101.1, EFMMH594_RS07845, EFMMH594_RS07855, EFMMH594_RS09895, EFMMH594_RS07850, EFMMH594_RS13890, 1158653.5.1284_11.peg, 1158653.5.1522_20.peg, 1158653.5.3198_20.peg

Subsystem: Nucleotide interconversion